Inositol phosphate metabolism in an organism or community that the file does not name
Subsystem of SRR9206189.asm1 (Gibbons-Lab/2021_microbiome_course_data), a genome-scale metabolic model of an organism or community that the file does not name. It holds 3 reactions and 3 genes.
The model file names no subsystems; reactions are grouped by the subsystem or pathway that their identifiers have in BiGG, VMH, KEGG or MetaCyc, so a group may be only a fragment of its pathway.

reaction | equation | compartment | EC | gene rule | PMID
MI1PS: Myo Inositol 1 phosphate synthase | D-Glucose 6-phosphate -> 1D-myo-Inositol 1-phosphate | cytosol | 5.5.1.4 | k141_101_15 or k141_24_42 | -
MI3PS: 1D-myo-inositol-3-phosphate lyase (isomerizing) | D-Glucose 6-phosphate <-> 1D-myo-Inositol 3-phosphate | cytosol | 5.5.1.4 | k141_101_15 | -
MI3PP: 1D-myo-Inositol 3-phosphate phosphohydrolase | H2O + 1D-myo-Inositol 3-phosphate -> Myo-Inositol + Phosphate | cytosol | 3.1.3.25 | k141_29_42 | -

Genes: k141_101_15, k141_24_42, k141_29_42